Prevotella_pallens_ATCC_700821 (opencobra/cobratoolbox): Alanine and aspartate metabolism
Organism: Prevotella pallens ATCC 700821
5 reactions and 6 genes.

- L-alanine <=> D-alanine in the cytosol. alanine racemase (EC 5.1.1.1), encoded by 997353.4.peg.712.
- ATP + 2 D-alanine => H+ + ADP + phosphate + D-Alanyl-D-alanine in the cytosol. D-alanine--D-alanine ligase (EC 6.3.2.4), encoded by unknown gene.
- H2O + N-acetyl-L-aspartate(2-) => acetate + L-aspartate(1-) in the cytosol. N-Acetyl-L-aspartate amidohydrolase (EC 3.5.1.14, 3.5.1.15), encoded by g.28900.CDS.974.
- L-aspartate(1-) => Ammonium + Fumarate in the cytosol. L-aspartase (EC 4.3.1.1), encoded by 997353.4.peg.1164 or 997353.4.peg.1165.
- H2O + L-asparagine => Ammonium + L-aspartate(1-) in the cytosol. L-Asparagine amidohydrolase Alanine and aspartate metabolism / Cyanoamino acid metabolism / Nitrogen metabolism EC:3.5.1.1 EC:3.5.1.38, encoded by 997353.4.peg.1458 or 997353.4.peg.557.

Genes: 997353.4.peg.712, 997353.4.peg.1164, 997353.4.peg.1165, g.28900.CDS.974, 997353.4.peg.1458, 997353.4.peg.557